modelKMX_Glucoseoxidase (edkerk/pcSecYeastSpecies): Reactions with no subsystem (part 79 of 106)
Organism: an organism or community that the file does not name
17130 reactions and 738 genes.

15280. r_KLMA_40436_peptide_translation
   921 ATP + 1842 H2O + 921 GTP + 23 Val-tRNA(Val) + 23 Ile-tRNA(Ile) + 49 Leu-tRNA(Leu) + 17 Trp-tRNA(Trp) + 16 Met-tRNA(Met) + 12 Cys-tRNA(Cys) + 11 His-tRNA(His) + 41 Tyr-tRNA(Tyr) + 27 Ala-tRNA(Ala) + 13 Asn-tRNA(Asn) + 14 Gln-tRNA(Gln) + 32 Gly-tRNA(Gly) + 28 Lys-tRNA(Lys) + 40 Phe-tRNA(Phe) + 25 Pro-tRNA(Pro) + 21 Ser-tRNA(Ser) + 24 Thr-tRNA(Thr) + 15 Asp-tRNA(Asp) + 11 s_0428 + 18 s_0748 -> 1842 H+ + 921 ADP + 1842 phosphate + 921 GDP + 23 tRNA(Val), cytoplasmic + 23 tRNA(Ile), cytoplasmic + 49 tRNA(Leu), cytoplasmic + 17 tRNA(Trp), cytoplasmic + 16 tRNA(Met), cytoplasmic + 12 tRNA(Cys), cytoplasmic + 11 tRNA(His), cytoplasmic + 41 tRNA(Tyr), cytoplasmic + 27 tRNA(Ala), cytoplasmic + 13 tRNA(Asn), cytoplasmic + 14 tRNA(Gln), cytoplasmic + 32 tRNA(Gly), cytoplasmic + 28 tRNA(Lys), cytoplasmic + 40 tRNA(Phe), cytoplasmic + 25 tRNA(Pro), cytoplasmic + 21 tRNA(Ser), cytoplasmic + 24 tRNA(Thr), cytoplasmic + 15 tRNA(Asp), cytoplasmic + KLMA 40436 peptide + 11 s_1583 + 18 s_1591  (cytoplasm)

15281. r_KLMA_40445_peptide_translation
   2149 ATP + 4298 H2O + 2149 GTP + 98 Val-tRNA(Val) + 66 Ile-tRNA(Ile) + 107 Leu-tRNA(Leu) + 8 Trp-tRNA(Trp) + 28 Met-tRNA(Met) + 14 Cys-tRNA(Cys) + 26 His-tRNA(His) + 39 Tyr-tRNA(Tyr) + 94 Ala-tRNA(Ala) + 42 Asn-tRNA(Asn) + 27 Gln-tRNA(Gln) + 70 Gly-tRNA(Gly) + 72 Lys-tRNA(Lys) + 44 Phe-tRNA(Phe) + 42 Pro-tRNA(Pro) + 98 Ser-tRNA(Ser) + 60 Thr-tRNA(Thr) + 42 Asp-tRNA(Asp) + 37 s_0428 + 60 s_0748 -> 4298 H+ + 2149 ADP + 4298 phosphate + 2149 GDP + 98 tRNA(Val), cytoplasmic + 66 tRNA(Ile), cytoplasmic + 107 tRNA(Leu), cytoplasmic + 8 tRNA(Trp), cytoplasmic + 28 tRNA(Met), cytoplasmic + 14 tRNA(Cys), cytoplasmic + 26 tRNA(His), cytoplasmic + 39 tRNA(Tyr), cytoplasmic + 94 tRNA(Ala), cytoplasmic + 42 tRNA(Asn), cytoplasmic + 27 tRNA(Gln), cytoplasmic + 70 tRNA(Gly), cytoplasmic + 72 tRNA(Lys), cytoplasmic + 44 tRNA(Phe), cytoplasmic + 42 tRNA(Pro), cytoplasmic + 98 tRNA(Ser), cytoplasmic + 60 tRNA(Thr), cytoplasmic + 42 tRNA(Asp), cytoplasmic + KLMA 40445 peptide + 37 s_1583 + 60 s_1591  (cytoplasm)

15282. r_KLMA_40459_peptide_translation
   421 ATP + 842 H2O + 421 GTP + 14 Val-tRNA(Val) + 13 Ile-tRNA(Ile) + 34 Leu-tRNA(Leu) + 2 Trp-tRNA(Trp) + 8 Met-tRNA(Met) + 2 Cys-tRNA(Cys) + 3 His-tRNA(His) + 8 Tyr-tRNA(Tyr) + 8 Ala-tRNA(Ala) + 4 Asn-tRNA(Asn) + 9 Gln-tRNA(Gln) + 8 Gly-tRNA(Gly) + 18 Lys-tRNA(Lys) + 10 Phe-tRNA(Phe) + 8 Pro-tRNA(Pro) + 14 Ser-tRNA(Ser) + 16 Thr-tRNA(Thr) + 9 Asp-tRNA(Asp) + 7 s_0428 + 15 s_0748 -> 842 H+ + 421 ADP + 842 phosphate + 421 GDP + 14 tRNA(Val), cytoplasmic + 13 tRNA(Ile), cytoplasmic + 34 tRNA(Leu), cytoplasmic + 2 tRNA(Trp), cytoplasmic + 8 tRNA(Met), cytoplasmic + 2 tRNA(Cys), cytoplasmic + 3 tRNA(His), cytoplasmic + 8 tRNA(Tyr), cytoplasmic + 8 tRNA(Ala), cytoplasmic + 4 tRNA(Asn), cytoplasmic + 9 tRNA(Gln), cytoplasmic + 8 tRNA(Gly), cytoplasmic + 18 tRNA(Lys), cytoplasmic + 10 tRNA(Phe), cytoplasmic + 8 tRNA(Pro), cytoplasmic + 14 tRNA(Ser), cytoplasmic + 16 tRNA(Thr), cytoplasmic + 9 tRNA(Asp), cytoplasmic + KLMA 40459 peptide + 7 s_1583 + 15 s_1591  (cytoplasm)

15283. r_KLMA_40467_peptide_translation
   187 ATP + 374 H2O + 187 GTP + 3 Val-tRNA(Val) + 10 Ile-tRNA(Ile) + 7 Leu-tRNA(Leu) + 3 Trp-tRNA(Trp) + 5 Met-tRNA(Met) + Cys-tRNA(Cys) + 2 His-tRNA(His) + 6 Tyr-tRNA(Tyr) + 10 Ala-tRNA(Ala) + 3 Asn-tRNA(Asn) + 2 Gln-tRNA(Gln) + 8 Gly-tRNA(Gly) + 5 Lys-tRNA(Lys) + 4 Phe-tRNA(Phe) + 2 Pro-tRNA(Pro) + 5 Ser-tRNA(Ser) + 7 Thr-tRNA(Thr) + 2 Asp-tRNA(Asp) + 5 s_0428 + 3 s_0748 -> 374 H+ + 187 ADP + 374 phosphate + 187 GDP + 3 tRNA(Val), cytoplasmic + 10 tRNA(Ile), cytoplasmic + 7 tRNA(Leu), cytoplasmic + 3 tRNA(Trp), cytoplasmic + 5 tRNA(Met), cytoplasmic + tRNA(Cys), cytoplasmic + 2 tRNA(His), cytoplasmic + 6 tRNA(Tyr), cytoplasmic + 10 tRNA(Ala), cytoplasmic + 3 tRNA(Asn), cytoplasmic + 2 tRNA(Gln), cytoplasmic + 8 tRNA(Gly), cytoplasmic + 5 tRNA(Lys), cytoplasmic + 4 tRNA(Phe), cytoplasmic + 2 tRNA(Pro), cytoplasmic + 5 tRNA(Ser), cytoplasmic + 7 tRNA(Thr), cytoplasmic + 2 tRNA(Asp), cytoplasmic + KLMA 40467 peptide + 5 s_1583 + 3 s_1591  (cytoplasm)

15284. r_KLMA_40468_peptide_translation
   147 ATP + 294 H2O + 147 GTP + 7 Val-tRNA(Val) + 4 Ile-tRNA(Ile) + 3 Leu-tRNA(Leu) + 2 Met-tRNA(Met) + Cys-tRNA(Cys) + 3 His-tRNA(His) + 3 Tyr-tRNA(Tyr) + 7 Ala-tRNA(Ala) + 3 Asn-tRNA(Asn) + 4 Gln-tRNA(Gln) + 4 Gly-tRNA(Gly) + 5 Lys-tRNA(Lys) + 11 Phe-tRNA(Phe) + 3 Pro-tRNA(Pro) + 5 Ser-tRNA(Ser) + 3 Thr-tRNA(Thr) + 4 s_0428 + s_0748 -> 294 H+ + 147 ADP + 294 phosphate + 147 GDP + 7 tRNA(Val), cytoplasmic + 4 tRNA(Ile), cytoplasmic + 3 tRNA(Leu), cytoplasmic + 2 tRNA(Met), cytoplasmic + tRNA(Cys), cytoplasmic + 3 tRNA(His), cytoplasmic + 3 tRNA(Tyr), cytoplasmic + 7 tRNA(Ala), cytoplasmic + 3 tRNA(Asn), cytoplasmic + 4 tRNA(Gln), cytoplasmic + 4 tRNA(Gly), cytoplasmic + 5 tRNA(Lys), cytoplasmic + 11 tRNA(Phe), cytoplasmic + 3 tRNA(Pro), cytoplasmic + 5 tRNA(Ser), cytoplasmic + 3 tRNA(Thr), cytoplasmic + KLMA 40468 peptide + 4 s_1583 + s_1591  (cytoplasm)

15285. r_KLMA_40470_peptide_translation
   861 ATP + 1722 H2O + 861 GTP + 31 Val-tRNA(Val) + 30 Ile-tRNA(Ile) + 35 Leu-tRNA(Leu) + 5 Trp-tRNA(Trp) + 10 Met-tRNA(Met) + 2 Cys-tRNA(Cys) + 7 His-tRNA(His) + 18 Tyr-tRNA(Tyr) + 28 Ala-tRNA(Ala) + 16 Asn-tRNA(Asn) + 14 Gln-tRNA(Gln) + 31 Gly-tRNA(Gly) + 40 Lys-tRNA(Lys) + 16 Phe-tRNA(Phe) + 15 Pro-tRNA(Pro) + 26 Ser-tRNA(Ser) + 31 Thr-tRNA(Thr) + 33 Asp-tRNA(Asp) + 19 s_0428 + 23 s_0748 -> 1722 H+ + 861 ADP + 1722 phosphate + 861 GDP + 31 tRNA(Val), cytoplasmic + 30 tRNA(Ile), cytoplasmic + 35 tRNA(Leu), cytoplasmic + 5 tRNA(Trp), cytoplasmic + 10 tRNA(Met), cytoplasmic + 2 tRNA(Cys), cytoplasmic + 7 tRNA(His), cytoplasmic + 18 tRNA(Tyr), cytoplasmic + 28 tRNA(Ala), cytoplasmic + 16 tRNA(Asn), cytoplasmic + 14 tRNA(Gln), cytoplasmic + 31 tRNA(Gly), cytoplasmic + 40 tRNA(Lys), cytoplasmic + 16 tRNA(Phe), cytoplasmic + 15 tRNA(Pro), cytoplasmic + 26 tRNA(Ser), cytoplasmic + 31 tRNA(Thr), cytoplasmic + 33 tRNA(Asp), cytoplasmic + KLMA 40470 peptide + 19 s_1583 + 23 s_1591  (cytoplasm)

15286. r_KLMA_40471_peptide_translation
   533 ATP + 1066 H2O + 533 GTP + 17 Val-tRNA(Val) + 17 Ile-tRNA(Ile) + 36 Leu-tRNA(Leu) + 2 Trp-tRNA(Trp) + 5 Met-tRNA(Met) + Cys-tRNA(Cys) + 6 His-tRNA(His) + 12 Tyr-tRNA(Tyr) + 15 Ala-tRNA(Ala) + 10 Asn-tRNA(Asn) + 11 Gln-tRNA(Gln) + 19 Gly-tRNA(Gly) + 20 Lys-tRNA(Lys) + 15 Phe-tRNA(Phe) + 15 Pro-tRNA(Pro) + 17 Ser-tRNA(Ser) + 9 Thr-tRNA(Thr) + 14 Asp-tRNA(Asp) + 11 s_0428 + 14 s_0748 -> 1066 H+ + 533 ADP + 1066 phosphate + 533 GDP + 17 tRNA(Val), cytoplasmic + 17 tRNA(Ile), cytoplasmic + 36 tRNA(Leu), cytoplasmic + 2 tRNA(Trp), cytoplasmic + 5 tRNA(Met), cytoplasmic + tRNA(Cys), cytoplasmic + 6 tRNA(His), cytoplasmic + 12 tRNA(Tyr), cytoplasmic + 15 tRNA(Ala), cytoplasmic + 10 tRNA(Asn), cytoplasmic + 11 tRNA(Gln), cytoplasmic + 19 tRNA(Gly), cytoplasmic + 20 tRNA(Lys), cytoplasmic + 15 tRNA(Phe), cytoplasmic + 15 tRNA(Pro), cytoplasmic + 17 tRNA(Ser), cytoplasmic + 9 tRNA(Thr), cytoplasmic + 14 tRNA(Asp), cytoplasmic + KLMA 40471 peptide + 11 s_1583 + 14 s_1591  (cytoplasm)

15287. r_KLMA_40472_peptide_translation
   3047 ATP + 6094 H2O + 3047 GTP + 90 Val-tRNA(Val) + 88 Ile-tRNA(Ile) + 146 Leu-tRNA(Leu) + 27 Trp-tRNA(Trp) + 25 Met-tRNA(Met) + 21 Cys-tRNA(Cys) + 36 His-tRNA(His) + 82 Tyr-tRNA(Tyr) + 90 Ala-tRNA(Ala) + 76 Asn-tRNA(Asn) + 42 Gln-tRNA(Gln) + 92 Gly-tRNA(Gly) + 89 Lys-tRNA(Lys) + 72 Phe-tRNA(Phe) + 77 Pro-tRNA(Pro) + 112 Ser-tRNA(Ser) + 70 Thr-tRNA(Thr) + 114 Asp-tRNA(Asp) + 81 s_0428 + 93 s_0748 -> 6094 H+ + 3047 ADP + 6094 phosphate + 3047 GDP + 90 tRNA(Val), cytoplasmic + 88 tRNA(Ile), cytoplasmic + 146 tRNA(Leu), cytoplasmic + 27 tRNA(Trp), cytoplasmic + 25 tRNA(Met), cytoplasmic + 21 tRNA(Cys), cytoplasmic + 36 tRNA(His), cytoplasmic + 82 tRNA(Tyr), cytoplasmic + 90 tRNA(Ala), cytoplasmic + 76 tRNA(Asn), cytoplasmic + 42 tRNA(Gln), cytoplasmic + 92 tRNA(Gly), cytoplasmic + 89 tRNA(Lys), cytoplasmic + 72 tRNA(Phe), cytoplasmic + 77 tRNA(Pro), cytoplasmic + 112 tRNA(Ser), cytoplasmic + 70 tRNA(Thr), cytoplasmic + 114 tRNA(Asp), cytoplasmic + KLMA 40472 peptide + 81 s_1583 + 93 s_1591  (cytoplasm)

15288. r_KLMA_40486_peptide_translation
   1539 ATP + 3078 H2O + 1539 GTP + 60 Val-tRNA(Val) + 42 Ile-tRNA(Ile) + 74 Leu-tRNA(Leu) + 19 Trp-tRNA(Trp) + 17 Met-tRNA(Met) + 4 Cys-tRNA(Cys) + 21 His-tRNA(His) + 45 Tyr-tRNA(Tyr) + 60 Ala-tRNA(Ala) + 31 Asn-tRNA(Asn) + 24 Gln-tRNA(Gln) + 36 Gly-tRNA(Gly) + 42 Lys-tRNA(Lys) + 53 Phe-tRNA(Phe) + 37 Pro-tRNA(Pro) + 43 Ser-tRNA(Ser) + 46 Thr-tRNA(Thr) + 39 Asp-tRNA(Asp) + 34 s_0428 + 42 s_0748 -> 3078 H+ + 1539 ADP + 3078 phosphate + 1539 GDP + 60 tRNA(Val), cytoplasmic + 42 tRNA(Ile), cytoplasmic + 74 tRNA(Leu), cytoplasmic + 19 tRNA(Trp), cytoplasmic + 17 tRNA(Met), cytoplasmic + 4 tRNA(Cys), cytoplasmic + 21 tRNA(His), cytoplasmic + 45 tRNA(Tyr), cytoplasmic + 60 tRNA(Ala), cytoplasmic + 31 tRNA(Asn), cytoplasmic + 24 tRNA(Gln), cytoplasmic + 36 tRNA(Gly), cytoplasmic + 42 tRNA(Lys), cytoplasmic + 53 tRNA(Phe), cytoplasmic + 37 tRNA(Pro), cytoplasmic + 43 tRNA(Ser), cytoplasmic + 46 tRNA(Thr), cytoplasmic + 39 tRNA(Asp), cytoplasmic + KLMA 40486 peptide + 34 s_1583 + 42 s_1591  (cytoplasm)

15289. r_KLMA_40487_peptide_translation
   687 ATP + 1374 H2O + 687 GTP + 30 Val-tRNA(Val) + 26 Ile-tRNA(Ile) + 28 Leu-tRNA(Leu) + 3 Trp-tRNA(Trp) + 9 Met-tRNA(Met) + 6 Cys-tRNA(Cys) + 10 His-tRNA(His) + 17 Tyr-tRNA(Tyr) + 14 Ala-tRNA(Ala) + 16 Asn-tRNA(Asn) + 6 Gln-tRNA(Gln) + 22 Gly-tRNA(Gly) + 20 Lys-tRNA(Lys) + 16 Phe-tRNA(Phe) + 16 Pro-tRNA(Pro) + 21 Ser-tRNA(Ser) + 16 Thr-tRNA(Thr) + 16 Asp-tRNA(Asp) + 18 s_0428 + 33 s_0748 -> 1374 H+ + 687 ADP + 1374 phosphate + 687 GDP + 30 tRNA(Val), cytoplasmic + 26 tRNA(Ile), cytoplasmic + 28 tRNA(Leu), cytoplasmic + 3 tRNA(Trp), cytoplasmic + 9 tRNA(Met), cytoplasmic + 6 tRNA(Cys), cytoplasmic + 10 tRNA(His), cytoplasmic + 17 tRNA(Tyr), cytoplasmic + 14 tRNA(Ala), cytoplasmic + 16 tRNA(Asn), cytoplasmic + 6 tRNA(Gln), cytoplasmic + 22 tRNA(Gly), cytoplasmic + 20 tRNA(Lys), cytoplasmic + 16 tRNA(Phe), cytoplasmic + 16 tRNA(Pro), cytoplasmic + 21 tRNA(Ser), cytoplasmic + 16 tRNA(Thr), cytoplasmic + 16 tRNA(Asp), cytoplasmic + KLMA 40487 peptide + 18 s_1583 + 33 s_1591  (cytoplasm)

15290. r_KLMA_40488_peptide_translation
   791 ATP + 1582 H2O + 791 GTP + 24 Val-tRNA(Val) + 33 Ile-tRNA(Ile) + 42 Leu-tRNA(Leu) + 3 Trp-tRNA(Trp) + 9 Met-tRNA(Met) + 5 Cys-tRNA(Cys) + 9 His-tRNA(His) + 15 Tyr-tRNA(Tyr) + 17 Ala-tRNA(Ala) + 26 Asn-tRNA(Asn) + 19 Gln-tRNA(Gln) + 15 Gly-tRNA(Gly) + 30 Lys-tRNA(Lys) + 17 Phe-tRNA(Phe) + 11 Pro-tRNA(Pro) + 38 Ser-tRNA(Ser) + 17 Thr-tRNA(Thr) + 27 Asp-tRNA(Asp) + 16 s_0428 + 22 s_0748 -> 1582 H+ + 791 ADP + 1582 phosphate + 791 GDP + 24 tRNA(Val), cytoplasmic + 33 tRNA(Ile), cytoplasmic + 42 tRNA(Leu), cytoplasmic + 3 tRNA(Trp), cytoplasmic + 9 tRNA(Met), cytoplasmic + 5 tRNA(Cys), cytoplasmic + 9 tRNA(His), cytoplasmic + 15 tRNA(Tyr), cytoplasmic + 17 tRNA(Ala), cytoplasmic + 26 tRNA(Asn), cytoplasmic + 19 tRNA(Gln), cytoplasmic + 15 tRNA(Gly), cytoplasmic + 30 tRNA(Lys), cytoplasmic + 17 tRNA(Phe), cytoplasmic + 11 tRNA(Pro), cytoplasmic + 38 tRNA(Ser), cytoplasmic + 17 tRNA(Thr), cytoplasmic + 27 tRNA(Asp), cytoplasmic + KLMA 40488 peptide + 16 s_1583 + 22 s_1591  (cytoplasm)

15291. r_KLMA_40491_peptide_translation
   723 ATP + 1446 H2O + 723 GTP + 33 Val-tRNA(Val) + 26 Ile-tRNA(Ile) + 33 Leu-tRNA(Leu) + 2 Trp-tRNA(Trp) + 4 Met-tRNA(Met) + 3 His-tRNA(His) + 12 Tyr-tRNA(Tyr) + 32 Ala-tRNA(Ala) + 17 Asn-tRNA(Asn) + 11 Gln-tRNA(Gln) + 22 Gly-tRNA(Gly) + 26 Lys-tRNA(Lys) + 16 Phe-tRNA(Phe) + 18 Pro-tRNA(Pro) + 43 Ser-tRNA(Ser) + 18 Thr-tRNA(Thr) + 18 Asp-tRNA(Asp) + 7 s_0428 + 20 s_0748 -> 1446 H+ + 723 ADP + 1446 phosphate + 723 GDP + 33 tRNA(Val), cytoplasmic + 26 tRNA(Ile), cytoplasmic + 33 tRNA(Leu), cytoplasmic + 2 tRNA(Trp), cytoplasmic + 4 tRNA(Met), cytoplasmic + 3 tRNA(His), cytoplasmic + 12 tRNA(Tyr), cytoplasmic + 32 tRNA(Ala), cytoplasmic + 17 tRNA(Asn), cytoplasmic + 11 tRNA(Gln), cytoplasmic + 22 tRNA(Gly), cytoplasmic + 26 tRNA(Lys), cytoplasmic + 16 tRNA(Phe), cytoplasmic + 18 tRNA(Pro), cytoplasmic + 43 tRNA(Ser), cytoplasmic + 18 tRNA(Thr), cytoplasmic + 18 tRNA(Asp), cytoplasmic + KLMA 40491 peptide + 7 s_1583 + 20 s_1591  (cytoplasm)

15292. r_KLMA_40494_peptide_translation
   2859 ATP + 5718 H2O + 2859 GTP + 104 Val-tRNA(Val) + 72 Ile-tRNA(Ile) + 155 Leu-tRNA(Leu) + 16 Trp-tRNA(Trp) + 16 Met-tRNA(Met) + 7 Cys-tRNA(Cys) + 24 His-tRNA(His) + 52 Tyr-tRNA(Tyr) + 106 Ala-tRNA(Ala) + 71 Asn-tRNA(Asn) + 46 Gln-tRNA(Gln) + 89 Gly-tRNA(Gly) + 106 Lys-tRNA(Lys) + 61 Phe-tRNA(Phe) + 63 Pro-tRNA(Pro) + 119 Ser-tRNA(Ser) + 71 Thr-tRNA(Thr) + 95 Asp-tRNA(Asp) + 52 s_0428 + 104 s_0748 -> 5718 H+ + 2859 ADP + 5718 phosphate + 2859 GDP + 104 tRNA(Val), cytoplasmic + 72 tRNA(Ile), cytoplasmic + 155 tRNA(Leu), cytoplasmic + 16 tRNA(Trp), cytoplasmic + 16 tRNA(Met), cytoplasmic + 7 tRNA(Cys), cytoplasmic + 24 tRNA(His), cytoplasmic + 52 tRNA(Tyr), cytoplasmic + 106 tRNA(Ala), cytoplasmic + 71 tRNA(Asn), cytoplasmic + 46 tRNA(Gln), cytoplasmic + 89 tRNA(Gly), cytoplasmic + 106 tRNA(Lys), cytoplasmic + 61 tRNA(Phe), cytoplasmic + 63 tRNA(Pro), cytoplasmic + 119 tRNA(Ser), cytoplasmic + 71 tRNA(Thr), cytoplasmic + 95 tRNA(Asp), cytoplasmic + KLMA 40494 peptide + 52 s_1583 + 104 s_1591  (cytoplasm)

15293. r_KLMA_40502_peptide_translation
   431 ATP + 862 H2O + 431 GTP + 11 Val-tRNA(Val) + 22 Ile-tRNA(Ile) + 21 Leu-tRNA(Leu) + 3 Trp-tRNA(Trp) + 5 Met-tRNA(Met) + 2 Cys-tRNA(Cys) + 6 His-tRNA(His) + 6 Tyr-tRNA(Tyr) + 12 Ala-tRNA(Ala) + 10 Asn-tRNA(Asn) + 13 Gln-tRNA(Gln) + 12 Gly-tRNA(Gly) + 16 Lys-tRNA(Lys) + 6 Phe-tRNA(Phe) + 7 Pro-tRNA(Pro) + 9 Ser-tRNA(Ser) + 12 Thr-tRNA(Thr) + 16 Asp-tRNA(Asp) + 10 s_0428 + 16 s_0748 -> 862 H+ + 431 ADP + 862 phosphate + 431 GDP + 11 tRNA(Val), cytoplasmic + 22 tRNA(Ile), cytoplasmic + 21 tRNA(Leu), cytoplasmic + 3 tRNA(Trp), cytoplasmic + 5 tRNA(Met), cytoplasmic + 2 tRNA(Cys), cytoplasmic + 6 tRNA(His), cytoplasmic + 6 tRNA(Tyr), cytoplasmic + 12 tRNA(Ala), cytoplasmic + 10 tRNA(Asn), cytoplasmic + 13 tRNA(Gln), cytoplasmic + 12 tRNA(Gly), cytoplasmic + 16 tRNA(Lys), cytoplasmic + 6 tRNA(Phe), cytoplasmic + 7 tRNA(Pro), cytoplasmic + 9 tRNA(Ser), cytoplasmic + 12 tRNA(Thr), cytoplasmic + 16 tRNA(Asp), cytoplasmic + KLMA 40502 peptide + 10 s_1583 + 16 s_1591  (cytoplasm)

15294. r_KLMA_40509_peptide_translation
   1099 ATP + 2198 H2O + 1099 GTP + 31 Val-tRNA(Val) + 29 Ile-tRNA(Ile) + 48 Leu-tRNA(Leu) + 13 Trp-tRNA(Trp) + 17 Met-tRNA(Met) + 4 Cys-tRNA(Cys) + 12 His-tRNA(His) + 37 Tyr-tRNA(Tyr) + 24 Ala-tRNA(Ala) + 27 Asn-tRNA(Asn) + 15 Gln-tRNA(Gln) + 37 Gly-tRNA(Gly) + 36 Lys-tRNA(Lys) + 23 Phe-tRNA(Phe) + 20 Pro-tRNA(Pro) + 47 Ser-tRNA(Ser) + 40 Thr-tRNA(Thr) + 35 Asp-tRNA(Asp) + 17 s_0428 + 37 s_0748 -> 2198 H+ + 1099 ADP + 2198 phosphate + 1099 GDP + 31 tRNA(Val), cytoplasmic + 29 tRNA(Ile), cytoplasmic + 48 tRNA(Leu), cytoplasmic + 13 tRNA(Trp), cytoplasmic + 17 tRNA(Met), cytoplasmic + 4 tRNA(Cys), cytoplasmic + 12 tRNA(His), cytoplasmic + 37 tRNA(Tyr), cytoplasmic + 24 tRNA(Ala), cytoplasmic + 27 tRNA(Asn), cytoplasmic + 15 tRNA(Gln), cytoplasmic + 37 tRNA(Gly), cytoplasmic + 36 tRNA(Lys), cytoplasmic + 23 tRNA(Phe), cytoplasmic + 20 tRNA(Pro), cytoplasmic + 47 tRNA(Ser), cytoplasmic + 40 tRNA(Thr), cytoplasmic + 35 tRNA(Asp), cytoplasmic + KLMA 40509 peptide + 17 s_1583 + 37 s_1591  (cytoplasm)

15295. r_KLMA_40510_peptide_translation
   1387 ATP + 2774 H2O + 1387 GTP + 47 Val-tRNA(Val) + 39 Ile-tRNA(Ile) + 65 Leu-tRNA(Leu) + 6 Trp-tRNA(Trp) + 12 Met-tRNA(Met) + 11 Cys-tRNA(Cys) + 17 His-tRNA(His) + 23 Tyr-tRNA(Tyr) + 43 Ala-tRNA(Ala) + 32 Asn-tRNA(Asn) + 28 Gln-tRNA(Gln) + 39 Gly-tRNA(Gly) + 46 Lys-tRNA(Lys) + 34 Phe-tRNA(Phe) + 25 Pro-tRNA(Pro) + 55 Ser-tRNA(Ser) + 37 Thr-tRNA(Thr) + 41 Asp-tRNA(Asp) + 30 s_0428 + 63 s_0748 -> 2774 H+ + 1387 ADP + 2774 phosphate + 1387 GDP + 47 tRNA(Val), cytoplasmic + 39 tRNA(Ile), cytoplasmic + 65 tRNA(Leu), cytoplasmic + 6 tRNA(Trp), cytoplasmic + 12 tRNA(Met), cytoplasmic + 11 tRNA(Cys), cytoplasmic + 17 tRNA(His), cytoplasmic + 23 tRNA(Tyr), cytoplasmic + 43 tRNA(Ala), cytoplasmic + 32 tRNA(Asn), cytoplasmic + 28 tRNA(Gln), cytoplasmic + 39 tRNA(Gly), cytoplasmic + 46 tRNA(Lys), cytoplasmic + 34 tRNA(Phe), cytoplasmic + 25 tRNA(Pro), cytoplasmic + 55 tRNA(Ser), cytoplasmic + 37 tRNA(Thr), cytoplasmic + 41 tRNA(Asp), cytoplasmic + KLMA 40510 peptide + 30 s_1583 + 63 s_1591  (cytoplasm)

15296. r_KLMA_40511_peptide_translation
   119 ATP + 238 H2O + 119 GTP + 3 Val-tRNA(Val) + 3 Ile-tRNA(Ile) + 4 Leu-tRNA(Leu) + Trp-tRNA(Trp) + 3 Met-tRNA(Met) + 2 Tyr-tRNA(Tyr) + 7 Ala-tRNA(Ala) + 3 Asn-tRNA(Asn) + 3 Gly-tRNA(Gly) + 5 Lys-tRNA(Lys) + 5 Phe-tRNA(Phe) + 7 Pro-tRNA(Pro) + 3 Ser-tRNA(Ser) + Thr-tRNA(Thr) + 2 Asp-tRNA(Asp) + 4 s_0428 + 3 s_0748 -> 238 H+ + 119 ADP + 238 phosphate + 119 GDP + 3 tRNA(Val), cytoplasmic + 3 tRNA(Ile), cytoplasmic + 4 tRNA(Leu), cytoplasmic + tRNA(Trp), cytoplasmic + 3 tRNA(Met), cytoplasmic + 2 tRNA(Tyr), cytoplasmic + 7 tRNA(Ala), cytoplasmic + 3 tRNA(Asn), cytoplasmic + 3 tRNA(Gly), cytoplasmic + 5 tRNA(Lys), cytoplasmic + 5 tRNA(Phe), cytoplasmic + 7 tRNA(Pro), cytoplasmic + 3 tRNA(Ser), cytoplasmic + tRNA(Thr), cytoplasmic + 2 tRNA(Asp), cytoplasmic + KLMA 40511 peptide + 4 s_1583 + 3 s_1591  (cytoplasm)

15297. r_KLMA_40512_peptide_translation
   697 ATP + 1394 H2O + 697 GTP + 27 Val-tRNA(Val) + 24 Ile-tRNA(Ile) + 17 Leu-tRNA(Leu) + 8 Trp-tRNA(Trp) + 5 Met-tRNA(Met) + 3 Cys-tRNA(Cys) + 16 His-tRNA(His) + 9 Tyr-tRNA(Tyr) + 36 Ala-tRNA(Ala) + 11 Asn-tRNA(Asn) + 12 Gln-tRNA(Gln) + 23 Gly-tRNA(Gly) + 20 Lys-tRNA(Lys) + 16 Phe-tRNA(Phe) + 15 Pro-tRNA(Pro) + 19 Ser-tRNA(Ser) + 21 Thr-tRNA(Thr) + 28 Asp-tRNA(Asp) + 20 s_0428 + 18 s_0748 -> 1394 H+ + 697 ADP + 1394 phosphate + 697 GDP + 27 tRNA(Val), cytoplasmic + 24 tRNA(Ile), cytoplasmic + 17 tRNA(Leu), cytoplasmic + 8 tRNA(Trp), cytoplasmic + 5 tRNA(Met), cytoplasmic + 3 tRNA(Cys), cytoplasmic + 16 tRNA(His), cytoplasmic + 9 tRNA(Tyr), cytoplasmic + 36 tRNA(Ala), cytoplasmic + 11 tRNA(Asn), cytoplasmic + 12 tRNA(Gln), cytoplasmic + 23 tRNA(Gly), cytoplasmic + 20 tRNA(Lys), cytoplasmic + 16 tRNA(Phe), cytoplasmic + 15 tRNA(Pro), cytoplasmic + 19 tRNA(Ser), cytoplasmic + 21 tRNA(Thr), cytoplasmic + 28 tRNA(Asp), cytoplasmic + KLMA 40512 peptide + 20 s_1583 + 18 s_1591  (cytoplasm)

15298. r_KLMA_40523_peptide_translation
   2283 ATP + 4566 H2O + 2283 GTP + 67 Val-tRNA(Val) + 71 Ile-tRNA(Ile) + 102 Leu-tRNA(Leu) + 10 Trp-tRNA(Trp) + 28 Met-tRNA(Met) + 13 Cys-tRNA(Cys) + 26 His-tRNA(His) + 27 Tyr-tRNA(Tyr) + 59 Ala-tRNA(Ala) + 56 Asn-tRNA(Asn) + 36 Gln-tRNA(Gln) + 56 Gly-tRNA(Gly) + 101 Lys-tRNA(Lys) + 52 Phe-tRNA(Phe) + 63 Pro-tRNA(Pro) + 99 Ser-tRNA(Ser) + 61 Thr-tRNA(Thr) + 80 Asp-tRNA(Asp) + 52 s_0428 + 82 s_0748 -> 4566 H+ + 2283 ADP + 4566 phosphate + 2283 GDP + 67 tRNA(Val), cytoplasmic + 71 tRNA(Ile), cytoplasmic + 102 tRNA(Leu), cytoplasmic + 10 tRNA(Trp), cytoplasmic + 28 tRNA(Met), cytoplasmic + 13 tRNA(Cys), cytoplasmic + 26 tRNA(His), cytoplasmic + 27 tRNA(Tyr), cytoplasmic + 59 tRNA(Ala), cytoplasmic + 56 tRNA(Asn), cytoplasmic + 36 tRNA(Gln), cytoplasmic + 56 tRNA(Gly), cytoplasmic + 101 tRNA(Lys), cytoplasmic + 52 tRNA(Phe), cytoplasmic + 63 tRNA(Pro), cytoplasmic + 99 tRNA(Ser), cytoplasmic + 61 tRNA(Thr), cytoplasmic + 80 tRNA(Asp), cytoplasmic + KLMA 40523 peptide + 52 s_1583 + 82 s_1591  (cytoplasm)

15299. r_KLMA_40524_peptide_translation
   837 ATP + 1674 H2O + 837 GTP + 36 Val-tRNA(Val) + 35 Ile-tRNA(Ile) + 28 Leu-tRNA(Leu) + Trp-tRNA(Trp) + 12 Met-tRNA(Met) + 8 Cys-tRNA(Cys) + 11 His-tRNA(His) + 9 Tyr-tRNA(Tyr) + 29 Ala-tRNA(Ala) + 18 Asn-tRNA(Asn) + 14 Gln-tRNA(Gln) + 29 Gly-tRNA(Gly) + 29 Lys-tRNA(Lys) + 12 Phe-tRNA(Phe) + 16 Pro-tRNA(Pro) + 31 Ser-tRNA(Ser) + 18 Thr-tRNA(Thr) + 30 Asp-tRNA(Asp) + 21 s_0428 + 31 s_0748 -> 1674 H+ + 837 ADP + 1674 phosphate + 837 GDP + 36 tRNA(Val), cytoplasmic + 35 tRNA(Ile), cytoplasmic + 28 tRNA(Leu), cytoplasmic + tRNA(Trp), cytoplasmic + 12 tRNA(Met), cytoplasmic + 8 tRNA(Cys), cytoplasmic + 11 tRNA(His), cytoplasmic + 9 tRNA(Tyr), cytoplasmic + 29 tRNA(Ala), cytoplasmic + 18 tRNA(Asn), cytoplasmic + 14 tRNA(Gln), cytoplasmic + 29 tRNA(Gly), cytoplasmic + 29 tRNA(Lys), cytoplasmic + 12 tRNA(Phe), cytoplasmic + 16 tRNA(Pro), cytoplasmic + 31 tRNA(Ser), cytoplasmic + 18 tRNA(Thr), cytoplasmic + 30 tRNA(Asp), cytoplasmic + KLMA 40524 peptide + 21 s_1583 + 31 s_1591  (cytoplasm)

15300. r_KLMA_40526_peptide_translation
   4099 ATP + 8198 H2O + 4099 GTP + 158 Val-tRNA(Val) + 124 Ile-tRNA(Ile) + 182 Leu-tRNA(Leu) + 22 Trp-tRNA(Trp) + 41 Met-tRNA(Met) + 11 Cys-tRNA(Cys) + 38 His-tRNA(His) + 69 Tyr-tRNA(Tyr) + 153 Ala-tRNA(Ala) + 90 Asn-tRNA(Asn) + 75 Gln-tRNA(Gln) + 131 Gly-tRNA(Gly) + 135 Lys-tRNA(Lys) + 103 Phe-tRNA(Phe) + 100 Pro-tRNA(Pro) + 138 Ser-tRNA(Ser) + 144 Thr-tRNA(Thr) + 109 Asp-tRNA(Asp) + 77 s_0428 + 149 s_0748 -> 8198 H+ + 4099 ADP + 8198 phosphate + 4099 GDP + 158 tRNA(Val), cytoplasmic + 124 tRNA(Ile), cytoplasmic + 182 tRNA(Leu), cytoplasmic + 22 tRNA(Trp), cytoplasmic + 41 tRNA(Met), cytoplasmic + 11 tRNA(Cys), cytoplasmic + 38 tRNA(His), cytoplasmic + 69 tRNA(Tyr), cytoplasmic + 153 tRNA(Ala), cytoplasmic + 90 tRNA(Asn), cytoplasmic + 75 tRNA(Gln), cytoplasmic + 131 tRNA(Gly), cytoplasmic + 135 tRNA(Lys), cytoplasmic + 103 tRNA(Phe), cytoplasmic + 100 tRNA(Pro), cytoplasmic + 138 tRNA(Ser), cytoplasmic + 144 tRNA(Thr), cytoplasmic + 109 tRNA(Asp), cytoplasmic + KLMA 40526 peptide + 77 s_1583 + 149 s_1591  (cytoplasm)

15301. r_KLMA_40528_peptide_translation
   1023 ATP + 2046 H2O + 1023 GTP + 38 Val-tRNA(Val) + 30 Ile-tRNA(Ile) + 44 Leu-tRNA(Leu) + 3 Trp-tRNA(Trp) + 17 Met-tRNA(Met) + 16 Cys-tRNA(Cys) + 18 His-tRNA(His) + 21 Tyr-tRNA(Tyr) + 30 Ala-tRNA(Ala) + 23 Asn-tRNA(Asn) + 12 Gln-tRNA(Gln) + 27 Gly-tRNA(Gly) + 30 Lys-tRNA(Lys) + 36 Phe-tRNA(Phe) + 22 Pro-tRNA(Pro) + 38 Ser-tRNA(Ser) + 27 Thr-tRNA(Thr) + 30 Asp-tRNA(Asp) + 18 s_0428 + 31 s_0748 -> 2046 H+ + 1023 ADP + 2046 phosphate + 1023 GDP + 38 tRNA(Val), cytoplasmic + 30 tRNA(Ile), cytoplasmic + 44 tRNA(Leu), cytoplasmic + 3 tRNA(Trp), cytoplasmic + 17 tRNA(Met), cytoplasmic + 16 tRNA(Cys), cytoplasmic + 18 tRNA(His), cytoplasmic + 21 tRNA(Tyr), cytoplasmic + 30 tRNA(Ala), cytoplasmic + 23 tRNA(Asn), cytoplasmic + 12 tRNA(Gln), cytoplasmic + 27 tRNA(Gly), cytoplasmic + 30 tRNA(Lys), cytoplasmic + 36 tRNA(Phe), cytoplasmic + 22 tRNA(Pro), cytoplasmic + 38 tRNA(Ser), cytoplasmic + 27 tRNA(Thr), cytoplasmic + 30 tRNA(Asp), cytoplasmic + KLMA 40528 peptide + 18 s_1583 + 31 s_1591  (cytoplasm)

15302. r_KLMA_40537_peptide_translation
   647 ATP + 1294 H2O + 647 GTP + 26 Val-tRNA(Val) + 27 Ile-tRNA(Ile) + 40 Leu-tRNA(Leu) + 7 Trp-tRNA(Trp) + 10 Met-tRNA(Met) + 3 Cys-tRNA(Cys) + 6 His-tRNA(His) + 16 Tyr-tRNA(Tyr) + 12 Ala-tRNA(Ala) + 16 Asn-tRNA(Asn) + 8 Gln-tRNA(Gln) + 14 Gly-tRNA(Gly) + 26 Lys-tRNA(Lys) + 13 Phe-tRNA(Phe) + 13 Pro-tRNA(Pro) + 21 Ser-tRNA(Ser) + 14 Thr-tRNA(Thr) + 21 Asp-tRNA(Asp) + 13 s_0428 + 17 s_0748 -> 1294 H+ + 647 ADP + 1294 phosphate + 647 GDP + 26 tRNA(Val), cytoplasmic + 27 tRNA(Ile), cytoplasmic + 40 tRNA(Leu), cytoplasmic + 7 tRNA(Trp), cytoplasmic + 10 tRNA(Met), cytoplasmic + 3 tRNA(Cys), cytoplasmic + 6 tRNA(His), cytoplasmic + 16 tRNA(Tyr), cytoplasmic + 12 tRNA(Ala), cytoplasmic + 16 tRNA(Asn), cytoplasmic + 8 tRNA(Gln), cytoplasmic + 14 tRNA(Gly), cytoplasmic + 26 tRNA(Lys), cytoplasmic + 13 tRNA(Phe), cytoplasmic + 13 tRNA(Pro), cytoplasmic + 21 tRNA(Ser), cytoplasmic + 14 tRNA(Thr), cytoplasmic + 21 tRNA(Asp), cytoplasmic + KLMA 40537 peptide + 13 s_1583 + 17 s_1591  (cytoplasm)

15303. r_KLMA_40539_peptide_translation
   1021 ATP + 2042 H2O + 1021 GTP + 33 Val-tRNA(Val) + 36 Ile-tRNA(Ile) + 53 Leu-tRNA(Leu) + 5 Trp-tRNA(Trp) + 11 Met-tRNA(Met) + 10 Cys-tRNA(Cys) + 10 His-tRNA(His) + 27 Tyr-tRNA(Tyr) + 28 Ala-tRNA(Ala) + 22 Asn-tRNA(Asn) + 13 Gln-tRNA(Gln) + 24 Gly-tRNA(Gly) + 37 Lys-tRNA(Lys) + 34 Phe-tRNA(Phe) + 23 Pro-tRNA(Pro) + 37 Ser-tRNA(Ser) + 33 Thr-tRNA(Thr) + 28 Asp-tRNA(Asp) + 18 s_0428 + 28 s_0748 -> 2042 H+ + 1021 ADP + 2042 phosphate + 1021 GDP + 33 tRNA(Val), cytoplasmic + 36 tRNA(Ile), cytoplasmic + 53 tRNA(Leu), cytoplasmic + 5 tRNA(Trp), cytoplasmic + 11 tRNA(Met), cytoplasmic + 10 tRNA(Cys), cytoplasmic + 10 tRNA(His), cytoplasmic + 27 tRNA(Tyr), cytoplasmic + 28 tRNA(Ala), cytoplasmic + 22 tRNA(Asn), cytoplasmic + 13 tRNA(Gln), cytoplasmic + 24 tRNA(Gly), cytoplasmic + 37 tRNA(Lys), cytoplasmic + 34 tRNA(Phe), cytoplasmic + 23 tRNA(Pro), cytoplasmic + 37 tRNA(Ser), cytoplasmic + 33 tRNA(Thr), cytoplasmic + 28 tRNA(Asp), cytoplasmic + KLMA 40539 peptide + 18 s_1583 + 28 s_1591  (cytoplasm)

15304. r_KLMA_40552_peptide_translation
   1039 ATP + 2078 H2O + 1039 GTP + 47 Val-tRNA(Val) + 42 Ile-tRNA(Ile) + 43 Leu-tRNA(Leu) + 4 Trp-tRNA(Trp) + 12 Met-tRNA(Met) + 8 Cys-tRNA(Cys) + 10 His-tRNA(His) + 14 Tyr-tRNA(Tyr) + 44 Ala-tRNA(Ala) + 22 Asn-tRNA(Asn) + 16 Gln-tRNA(Gln) + 38 Gly-tRNA(Gly) + 39 Lys-tRNA(Lys) + 12 Phe-tRNA(Phe) + 19 Pro-tRNA(Pro) + 36 Ser-tRNA(Ser) + 41 Thr-tRNA(Thr) + 29 Asp-tRNA(Asp) + 15 s_0428 + 28 s_0748 -> 2078 H+ + 1039 ADP + 2078 phosphate + 1039 GDP + 47 tRNA(Val), cytoplasmic + 42 tRNA(Ile), cytoplasmic + 43 tRNA(Leu), cytoplasmic + 4 tRNA(Trp), cytoplasmic + 12 tRNA(Met), cytoplasmic + 8 tRNA(Cys), cytoplasmic + 10 tRNA(His), cytoplasmic + 14 tRNA(Tyr), cytoplasmic + 44 tRNA(Ala), cytoplasmic + 22 tRNA(Asn), cytoplasmic + 16 tRNA(Gln), cytoplasmic + 38 tRNA(Gly), cytoplasmic + 39 tRNA(Lys), cytoplasmic + 12 tRNA(Phe), cytoplasmic + 19 tRNA(Pro), cytoplasmic + 36 tRNA(Ser), cytoplasmic + 41 tRNA(Thr), cytoplasmic + 29 tRNA(Asp), cytoplasmic + KLMA 40552 peptide + 15 s_1583 + 28 s_1591  (cytoplasm)

15305. r_KLMA_40556_peptide_translation
   383 ATP + 766 H2O + 383 GTP + 9 Val-tRNA(Val) + 9 Ile-tRNA(Ile) + 27 Leu-tRNA(Leu) + 6 Trp-tRNA(Trp) + 6 Met-tRNA(Met) + Cys-tRNA(Cys) + 5 His-tRNA(His) + 3 Tyr-tRNA(Tyr) + 14 Ala-tRNA(Ala) + 8 Asn-tRNA(Asn) + 4 Gln-tRNA(Gln) + 15 Gly-tRNA(Gly) + 10 Lys-tRNA(Lys) + 12 Phe-tRNA(Phe) + 7 Pro-tRNA(Pro) + 10 Ser-tRNA(Ser) + 11 Thr-tRNA(Thr) + 12 Asp-tRNA(Asp) + 9 s_0428 + 13 s_0748 -> 766 H+ + 383 ADP + 766 phosphate + 383 GDP + 9 tRNA(Val), cytoplasmic + 9 tRNA(Ile), cytoplasmic + 27 tRNA(Leu), cytoplasmic + 6 tRNA(Trp), cytoplasmic + 6 tRNA(Met), cytoplasmic + tRNA(Cys), cytoplasmic + 5 tRNA(His), cytoplasmic + 3 tRNA(Tyr), cytoplasmic + 14 tRNA(Ala), cytoplasmic + 8 tRNA(Asn), cytoplasmic + 4 tRNA(Gln), cytoplasmic + 15 tRNA(Gly), cytoplasmic + 10 tRNA(Lys), cytoplasmic + 12 tRNA(Phe), cytoplasmic + 7 tRNA(Pro), cytoplasmic + 10 tRNA(Ser), cytoplasmic + 11 tRNA(Thr), cytoplasmic + 12 tRNA(Asp), cytoplasmic + KLMA 40556 peptide + 9 s_1583 + 13 s_1591  (cytoplasm)

15306. r_KLMA_40569_peptide_translation
   1221 ATP + 2442 H2O + 1221 GTP + 34 Val-tRNA(Val) + 44 Ile-tRNA(Ile) + 75 Leu-tRNA(Leu) + 6 Trp-tRNA(Trp) + 9 Met-tRNA(Met) + 10 Cys-tRNA(Cys) + 14 His-tRNA(His) + 34 Tyr-tRNA(Tyr) + 28 Ala-tRNA(Ala) + 28 Asn-tRNA(Asn) + 21 Gln-tRNA(Gln) + 24 Gly-tRNA(Gly) + 42 Lys-tRNA(Lys) + 38 Phe-tRNA(Phe) + 28 Pro-tRNA(Pro) + 59 Ser-tRNA(Ser) + 39 Thr-tRNA(Thr) + 32 Asp-tRNA(Asp) + 21 s_0428 + 24 s_0748 -> 2442 H+ + 1221 ADP + 2442 phosphate + 1221 GDP + 34 tRNA(Val), cytoplasmic + 44 tRNA(Ile), cytoplasmic + 75 tRNA(Leu), cytoplasmic + 6 tRNA(Trp), cytoplasmic + 9 tRNA(Met), cytoplasmic + 10 tRNA(Cys), cytoplasmic + 14 tRNA(His), cytoplasmic + 34 tRNA(Tyr), cytoplasmic + 28 tRNA(Ala), cytoplasmic + 28 tRNA(Asn), cytoplasmic + 21 tRNA(Gln), cytoplasmic + 24 tRNA(Gly), cytoplasmic + 42 tRNA(Lys), cytoplasmic + 38 tRNA(Phe), cytoplasmic + 28 tRNA(Pro), cytoplasmic + 59 tRNA(Ser), cytoplasmic + 39 tRNA(Thr), cytoplasmic + 32 tRNA(Asp), cytoplasmic + KLMA 40569 peptide + 21 s_1583 + 24 s_1591  (cytoplasm)

15307. r_KLMA_40571_peptide_translation
   377 ATP + 754 H2O + 377 GTP + 13 Val-tRNA(Val) + 8 Ile-tRNA(Ile) + 13 Leu-tRNA(Leu) + Trp-tRNA(Trp) + 5 Met-tRNA(Met) + Cys-tRNA(Cys) + His-tRNA(His) + 5 Tyr-tRNA(Tyr) + 12 Ala-tRNA(Ala) + 7 Asn-tRNA(Asn) + 2 Gln-tRNA(Gln) + 14 Gly-tRNA(Gly) + 19 Lys-tRNA(Lys) + 12 Phe-tRNA(Phe) + 7 Pro-tRNA(Pro) + 17 Ser-tRNA(Ser) + 15 Thr-tRNA(Thr) + 11 Asp-tRNA(Asp) + 8 s_0428 + 17 s_0748 -> 754 H+ + 377 ADP + 754 phosphate + 377 GDP + 13 tRNA(Val), cytoplasmic + 8 tRNA(Ile), cytoplasmic + 13 tRNA(Leu), cytoplasmic + tRNA(Trp), cytoplasmic + 5 tRNA(Met), cytoplasmic + tRNA(Cys), cytoplasmic + tRNA(His), cytoplasmic + 5 tRNA(Tyr), cytoplasmic + 12 tRNA(Ala), cytoplasmic + 7 tRNA(Asn), cytoplasmic + 2 tRNA(Gln), cytoplasmic + 14 tRNA(Gly), cytoplasmic + 19 tRNA(Lys), cytoplasmic + 12 tRNA(Phe), cytoplasmic + 7 tRNA(Pro), cytoplasmic + 17 tRNA(Ser), cytoplasmic + 15 tRNA(Thr), cytoplasmic + 11 tRNA(Asp), cytoplasmic + KLMA 40571 peptide + 8 s_1583 + 17 s_1591  (cytoplasm)

15308. r_KLMA_40573_peptide_translation
   1699 ATP + 3398 H2O + 1699 GTP + 50 Val-tRNA(Val) + 51 Ile-tRNA(Ile) + 96 Leu-tRNA(Leu) + 8 Trp-tRNA(Trp) + 21 Met-tRNA(Met) + 13 Cys-tRNA(Cys) + 22 His-tRNA(His) + 27 Tyr-tRNA(Tyr) + 44 Ala-tRNA(Ala) + 45 Asn-tRNA(Asn) + 47 Gln-tRNA(Gln) + 40 Gly-tRNA(Gly) + 37 Lys-tRNA(Lys) + 35 Phe-tRNA(Phe) + 39 Pro-tRNA(Pro) + 71 Ser-tRNA(Ser) + 55 Thr-tRNA(Thr) + 39 Asp-tRNA(Asp) + 50 s_0428 + 59 s_0748 -> 3398 H+ + 1699 ADP + 3398 phosphate + 1699 GDP + 50 tRNA(Val), cytoplasmic + 51 tRNA(Ile), cytoplasmic + 96 tRNA(Leu), cytoplasmic + 8 tRNA(Trp), cytoplasmic + 21 tRNA(Met), cytoplasmic + 13 tRNA(Cys), cytoplasmic + 22 tRNA(His), cytoplasmic + 27 tRNA(Tyr), cytoplasmic + 44 tRNA(Ala), cytoplasmic + 45 tRNA(Asn), cytoplasmic + 47 tRNA(Gln), cytoplasmic + 40 tRNA(Gly), cytoplasmic + 37 tRNA(Lys), cytoplasmic + 35 tRNA(Phe), cytoplasmic + 39 tRNA(Pro), cytoplasmic + 71 tRNA(Ser), cytoplasmic + 55 tRNA(Thr), cytoplasmic + 39 tRNA(Asp), cytoplasmic + KLMA 40573 peptide + 50 s_1583 + 59 s_1591  (cytoplasm)

15309. r_KLMA_40583_peptide_translation
   1135 ATP + 2270 H2O + 1135 GTP + 48 Val-tRNA(Val) + 31 Ile-tRNA(Ile) + 56 Leu-tRNA(Leu) + 3 Trp-tRNA(Trp) + 14 Met-tRNA(Met) + 9 Cys-tRNA(Cys) + 13 His-tRNA(His) + 24 Tyr-tRNA(Tyr) + 29 Ala-tRNA(Ala) + 30 Asn-tRNA(Asn) + 16 Gln-tRNA(Gln) + 41 Gly-tRNA(Gly) + 50 Lys-tRNA(Lys) + 17 Phe-tRNA(Phe) + 26 Pro-tRNA(Pro) + 46 Ser-tRNA(Ser) + 36 Thr-tRNA(Thr) + 31 Asp-tRNA(Asp) + 17 s_0428 + 30 s_0748 -> 2270 H+ + 1135 ADP + 2270 phosphate + 1135 GDP + 48 tRNA(Val), cytoplasmic + 31 tRNA(Ile), cytoplasmic + 56 tRNA(Leu), cytoplasmic + 3 tRNA(Trp), cytoplasmic + 14 tRNA(Met), cytoplasmic + 9 tRNA(Cys), cytoplasmic + 13 tRNA(His), cytoplasmic + 24 tRNA(Tyr), cytoplasmic + 29 tRNA(Ala), cytoplasmic + 30 tRNA(Asn), cytoplasmic + 16 tRNA(Gln), cytoplasmic + 41 tRNA(Gly), cytoplasmic + 50 tRNA(Lys), cytoplasmic + 17 tRNA(Phe), cytoplasmic + 26 tRNA(Pro), cytoplasmic + 46 tRNA(Ser), cytoplasmic + 36 tRNA(Thr), cytoplasmic + 31 tRNA(Asp), cytoplasmic + KLMA 40583 peptide + 17 s_1583 + 30 s_1591  (cytoplasm)

15310. r_KLMA_40587_peptide_translation
   363 ATP + 726 H2O + 363 GTP + 9 Val-tRNA(Val) + 12 Ile-tRNA(Ile) + 24 Leu-tRNA(Leu) + 4 Met-tRNA(Met) + 2 His-tRNA(His) + 4 Tyr-tRNA(Tyr) + 15 Ala-tRNA(Ala) + 4 Asn-tRNA(Asn) + 8 Gln-tRNA(Gln) + 15 Gly-tRNA(Gly) + 15 Lys-tRNA(Lys) + 15 Phe-tRNA(Phe) + 10 Pro-tRNA(Pro) + 9 Ser-tRNA(Ser) + 4 Thr-tRNA(Thr) + 7 Asp-tRNA(Asp) + 6 s_0428 + 18 s_0748 -> 726 H+ + 363 ADP + 726 phosphate + 363 GDP + 9 tRNA(Val), cytoplasmic + 12 tRNA(Ile), cytoplasmic + 24 tRNA(Leu), cytoplasmic + 4 tRNA(Met), cytoplasmic + 2 tRNA(His), cytoplasmic + 4 tRNA(Tyr), cytoplasmic + 15 tRNA(Ala), cytoplasmic + 4 tRNA(Asn), cytoplasmic + 8 tRNA(Gln), cytoplasmic + 15 tRNA(Gly), cytoplasmic + 15 tRNA(Lys), cytoplasmic + 15 tRNA(Phe), cytoplasmic + 10 tRNA(Pro), cytoplasmic + 9 tRNA(Ser), cytoplasmic + 4 tRNA(Thr), cytoplasmic + 7 tRNA(Asp), cytoplasmic + KLMA 40587 peptide + 6 s_1583 + 18 s_1591  (cytoplasm)

15311. r_KLMA_40588_peptide_translation
   1157 ATP + 2314 H2O + 1157 GTP + 35 Val-tRNA(Val) + 41 Ile-tRNA(Ile) + 39 Leu-tRNA(Leu) + 2 Trp-tRNA(Trp) + 14 Met-tRNA(Met) + 13 Cys-tRNA(Cys) + 8 His-tRNA(His) + 20 Tyr-tRNA(Tyr) + 17 Ala-tRNA(Ala) + 40 Asn-tRNA(Asn) + 13 Gln-tRNA(Gln) + 18 Gly-tRNA(Gly) + 55 Lys-tRNA(Lys) + 29 Phe-tRNA(Phe) + 35 Pro-tRNA(Pro) + 58 Ser-tRNA(Ser) + 36 Thr-tRNA(Thr) + 30 Asp-tRNA(Asp) + 31 s_0428 + 44 s_0748 -> 2314 H+ + 1157 ADP + 2314 phosphate + 1157 GDP + 35 tRNA(Val), cytoplasmic + 41 tRNA(Ile), cytoplasmic + 39 tRNA(Leu), cytoplasmic + 2 tRNA(Trp), cytoplasmic + 14 tRNA(Met), cytoplasmic + 13 tRNA(Cys), cytoplasmic + 8 tRNA(His), cytoplasmic + 20 tRNA(Tyr), cytoplasmic + 17 tRNA(Ala), cytoplasmic + 40 tRNA(Asn), cytoplasmic + 13 tRNA(Gln), cytoplasmic + 18 tRNA(Gly), cytoplasmic + 55 tRNA(Lys), cytoplasmic + 29 tRNA(Phe), cytoplasmic + 35 tRNA(Pro), cytoplasmic + 58 tRNA(Ser), cytoplasmic + 36 tRNA(Thr), cytoplasmic + 30 tRNA(Asp), cytoplasmic + KLMA 40588 peptide + 31 s_1583 + 44 s_1591  (cytoplasm)

15312. r_KLMA_40592_peptide_translation
   665 ATP + 1330 H2O + 665 GTP + 31 Val-tRNA(Val) + 27 Ile-tRNA(Ile) + 30 Leu-tRNA(Leu) + 3 Trp-tRNA(Trp) + 10 Met-tRNA(Met) + 5 Cys-tRNA(Cys) + 7 His-tRNA(His) + 16 Tyr-tRNA(Tyr) + 14 Ala-tRNA(Ala) + 11 Asn-tRNA(Asn) + 13 Gln-tRNA(Gln) + 19 Gly-tRNA(Gly) + 23 Lys-tRNA(Lys) + 35 Phe-tRNA(Phe) + 14 Pro-tRNA(Pro) + 25 Ser-tRNA(Ser) + 11 Thr-tRNA(Thr) + 14 Asp-tRNA(Asp) + 7 s_0428 + 17 s_0748 -> 1330 H+ + 665 ADP + 1330 phosphate + 665 GDP + 31 tRNA(Val), cytoplasmic + 27 tRNA(Ile), cytoplasmic + 30 tRNA(Leu), cytoplasmic + 3 tRNA(Trp), cytoplasmic + 10 tRNA(Met), cytoplasmic + 5 tRNA(Cys), cytoplasmic + 7 tRNA(His), cytoplasmic + 16 tRNA(Tyr), cytoplasmic + 14 tRNA(Ala), cytoplasmic + 11 tRNA(Asn), cytoplasmic + 13 tRNA(Gln), cytoplasmic + 19 tRNA(Gly), cytoplasmic + 23 tRNA(Lys), cytoplasmic + 35 tRNA(Phe), cytoplasmic + 14 tRNA(Pro), cytoplasmic + 25 tRNA(Ser), cytoplasmic + 11 tRNA(Thr), cytoplasmic + 14 tRNA(Asp), cytoplasmic + KLMA 40592 peptide + 7 s_1583 + 17 s_1591  (cytoplasm)

15313. r_KLMA_40624_peptide_translation
   775 ATP + 1550 H2O + 775 GTP + 29 Val-tRNA(Val) + 28 Ile-tRNA(Ile) + 27 Leu-tRNA(Leu) + 4 Trp-tRNA(Trp) + 17 Met-tRNA(Met) + 12 Cys-tRNA(Cys) + 9 His-tRNA(His) + 9 Tyr-tRNA(Tyr) + 34 Ala-tRNA(Ala) + 23 Asn-tRNA(Asn) + 8 Gln-tRNA(Gln) + 36 Gly-tRNA(Gly) + 29 Lys-tRNA(Lys) + 8 Phe-tRNA(Phe) + 11 Pro-tRNA(Pro) + 24 Ser-tRNA(Ser) + 24 Thr-tRNA(Thr) + 17 Asp-tRNA(Asp) + 12 s_0428 + 26 s_0748 -> 1550 H+ + 775 ADP + 1550 phosphate + 775 GDP + 29 tRNA(Val), cytoplasmic + 28 tRNA(Ile), cytoplasmic + 27 tRNA(Leu), cytoplasmic + 4 tRNA(Trp), cytoplasmic + 17 tRNA(Met), cytoplasmic + 12 tRNA(Cys), cytoplasmic + 9 tRNA(His), cytoplasmic + 9 tRNA(Tyr), cytoplasmic + 34 tRNA(Ala), cytoplasmic + 23 tRNA(Asn), cytoplasmic + 8 tRNA(Gln), cytoplasmic + 36 tRNA(Gly), cytoplasmic + 29 tRNA(Lys), cytoplasmic + 8 tRNA(Phe), cytoplasmic + 11 tRNA(Pro), cytoplasmic + 24 tRNA(Ser), cytoplasmic + 24 tRNA(Thr), cytoplasmic + 17 tRNA(Asp), cytoplasmic + KLMA 40624 peptide + 12 s_1583 + 26 s_1591  (cytoplasm)

15314. r_KLMA_40627_peptide_translation
   1247 ATP + 2494 H2O + 1247 GTP + 51 Val-tRNA(Val) + 44 Ile-tRNA(Ile) + 67 Leu-tRNA(Leu) + 14 Trp-tRNA(Trp) + 17 Met-tRNA(Met) + 11 Cys-tRNA(Cys) + 8 His-tRNA(His) + 31 Tyr-tRNA(Tyr) + 52 Ala-tRNA(Ala) + 20 Asn-tRNA(Asn) + 15 Gln-tRNA(Gln) + 34 Gly-tRNA(Gly) + 26 Lys-tRNA(Lys) + 44 Phe-tRNA(Phe) + 23 Pro-tRNA(Pro) + 62 Ser-tRNA(Ser) + 36 Thr-tRNA(Thr) + 22 Asp-tRNA(Asp) + 25 s_0428 + 21 s_0748 -> 2494 H+ + 1247 ADP + 2494 phosphate + 1247 GDP + 51 tRNA(Val), cytoplasmic + 44 tRNA(Ile), cytoplasmic + 67 tRNA(Leu), cytoplasmic + 14 tRNA(Trp), cytoplasmic + 17 tRNA(Met), cytoplasmic + 11 tRNA(Cys), cytoplasmic + 8 tRNA(His), cytoplasmic + 31 tRNA(Tyr), cytoplasmic + 52 tRNA(Ala), cytoplasmic + 20 tRNA(Asn), cytoplasmic + 15 tRNA(Gln), cytoplasmic + 34 tRNA(Gly), cytoplasmic + 26 tRNA(Lys), cytoplasmic + 44 tRNA(Phe), cytoplasmic + 23 tRNA(Pro), cytoplasmic + 62 tRNA(Ser), cytoplasmic + 36 tRNA(Thr), cytoplasmic + 22 tRNA(Asp), cytoplasmic + KLMA 40627 peptide + 25 s_1583 + 21 s_1591  (cytoplasm)

15315. r_KLMA_50001_peptide_translation
   1137 ATP + 2274 H2O + 1137 GTP + 56 Val-tRNA(Val) + 41 Ile-tRNA(Ile) + 58 Leu-tRNA(Leu) + 4 Trp-tRNA(Trp) + 22 Met-tRNA(Met) + 10 Cys-tRNA(Cys) + 7 His-tRNA(His) + 21 Tyr-tRNA(Tyr) + 56 Ala-tRNA(Ala) + 20 Asn-tRNA(Asn) + 17 Gln-tRNA(Gln) + 49 Gly-tRNA(Gly) + 28 Lys-tRNA(Lys) + 39 Phe-tRNA(Phe) + 15 Pro-tRNA(Pro) + 49 Ser-tRNA(Ser) + 25 Thr-tRNA(Thr) + 13 Asp-tRNA(Asp) + 13 s_0428 + 25 s_0748 -> 2274 H+ + 1137 ADP + 2274 phosphate + 1137 GDP + 56 tRNA(Val), cytoplasmic + 41 tRNA(Ile), cytoplasmic + 58 tRNA(Leu), cytoplasmic + 4 tRNA(Trp), cytoplasmic + 22 tRNA(Met), cytoplasmic + 10 tRNA(Cys), cytoplasmic + 7 tRNA(His), cytoplasmic + 21 tRNA(Tyr), cytoplasmic + 56 tRNA(Ala), cytoplasmic + 20 tRNA(Asn), cytoplasmic + 17 tRNA(Gln), cytoplasmic + 49 tRNA(Gly), cytoplasmic + 28 tRNA(Lys), cytoplasmic + 39 tRNA(Phe), cytoplasmic + 15 tRNA(Pro), cytoplasmic + 49 tRNA(Ser), cytoplasmic + 25 tRNA(Thr), cytoplasmic + 13 tRNA(Asp), cytoplasmic + KLMA 50001 peptide + 13 s_1583 + 25 s_1591  (cytoplasm)